Biotin metabolism in Staphylococcus aureus subsp aureus CIG1524
Subsystem of AGORA2 Staphylococcus aureus subsp aureus CIG1524, a genome-scale metabolic model of Staphylococcus aureus subsp aureus CIG1524, version 2.01. It holds 5 reactions and 6 genes.

1. 8-amino-7-oxononanoate synthase, EC 2.3.1.47
   L-alanine + H+ + Pimeloyl-CoA ⇌ 8-Amino-7-oxononanoate + CO2 + CoA  (cytosol)
   MetaNetX MNXR733

2. adenosylmethionine-8-amino-7-oxononanoate transaminase, EC 2.6.1.62
   8-Amino-7-oxononanoate + S-Adenosyl-L-methionine ⇌ S-Adenosyl-4-methylthio-2-oxobutanoate + 7,8-Diaminononanoate  (cytosol)
   Genes: 931454.3.255.peg
   MetaNetX MNXR700

3. dethiobiotin synthase, EC 6.3.3.3
   ATP + CO2 + 7,8-Diaminononanoate → ADP + Dethiobiotin + 3 H+ + phosphate  (cytosol)
   Genes: 931454.3.256.peg
   MetaNetX MNXR1455

4. Biotin synthase, EC 2.8.1.6
   S-Adenosyl-L-methionine + Dethiobiotin + Sulfur → Biotin + 5-Deoxyadenosine + H+ + L-methionine  (cytosol)
   Genes: 931454.3.254.peg
   MetaNetX MNXR81823

5. biotin-carboxyl-carrier-protein:carbon-dioxide ligase (ADP-forming)
   Holocarboxylase (biotin covalent bound to Lys residue of apoC) + ATP + Bicarbonate → ADP + Carboxybiotin-carboxyl-carrier protein + H+ + phosphate  (cytosol)
   Genes: unknown gene and DH38_RS13505 and DH38_RS13165 and DH38_RS13500

Genes: 931454.3.255.peg, DH38_RS13505, DH38_RS13165, DH38_RS13500, 931454.3.254.peg, 931454.3.256.peg